Metabolic pathways - Antennarius striatus (striated frogfish) (part 1 of 13)
KEGG pathway astr01100
Organism: Antennarius striatus (striated frogfish) (Eukaryotes > Animals > Fishes > other Teleostei)
Projected from a reference pathway through KEGG orthologs, so not all of it need apply to this organism.
Class: Pathway map

Fatty acid biosynthesis, elongation (module M00083, complete in this genome)
1. Acetyl-[acyl-carrier protein] + Malonyl-[acyl-carrier protein] <=> Acetoacetyl-[acp]. Acetyl-[acyl-carrier protein] + Malonyl-[acyl-carrier protein] <=> Acetoacetyl-[acp] + CO2 + Acyl-carrier protein (R04355, EC 2.3.1.179, 2.3.1.85). Catalysed by fatty acid synthase, animal type: fasn (137614073); 3-oxoacyl-[acyl-carrier-protein] synthase II: oxsm (137607644).
2. Acetoacetyl-[acp] <=> (3R)-3-Hydroxybutanoyl-[acyl-carrier protein]. (3R)-3-Hydroxybutanoyl-[acyl-carrier protein] + NADP+ <=> Acetoacetyl-[acp] + NADPH + H+ (R04533, EC 2.3.1.85, 1.1.1.-). Catalysed by fatty acid synthase, animal type: fasn; carbonyl reductase 4 / 3-oxoacyl-[acyl-carrier protein] reductase beta subunit: cbr4 (137598577).
3. (3R)-3-Hydroxybutanoyl-[acyl-carrier protein] <=> But-2-enoyl-[acyl-carrier protein]. (3R)-3-Hydroxybutanoyl-[acyl-carrier protein] <=> But-2-enoyl-[acyl-carrier protein] + H2O (R04428, EC 2.3.1.85, 4.2.1.-). Catalysed by fatty acid synthase, animal type: fasn; 3-hydroxyacyl-thioester dehydratase, animal type: rpp14 (137594775).
4. But-2-enoyl-[acyl-carrier protein] <=> Butyryl-[acp]. Butyryl-[acp] + NADP+ <=> But-2-enoyl-[acyl-carrier protein] + NADPH + H+ (R04430, EC 2.3.1.85, 1.3.1.-). Catalysed by fatty acid synthase, animal type: fasn; mitochondrial enoyl-[acyl-carrier protein] reductase / trans-2-enoyl-CoA reductase: mecr (137601688).
5. Butyryl-[acp] + Malonyl-[acyl-carrier protein] <=> 3-Oxohexanoyl-[acp]. Butyryl-[acp] + Malonyl-[acyl-carrier protein] <=> 3-Oxohexanoyl-[acp] + CO2 + Acyl-carrier protein (R04952, EC 2.3.1.179, 2.3.1.85). Catalysed by fatty acid synthase, animal type: fasn; 3-oxoacyl-[acyl-carrier-protein] synthase II: oxsm.
6. 3-Oxohexanoyl-[acp] <=> (3R)-3-Hydroxyhexanoyl-[acyl-carrier protein]. (3R)-3-Hydroxyhexanoyl-[acyl-carrier protein] + NADP+ <=> 3-Oxohexanoyl-[acp] + NADPH + H+ (R04953, EC 2.3.1.85, 1.1.1.-). Catalysed by fatty acid synthase, animal type: fasn; carbonyl reductase 4 / 3-oxoacyl-[acyl-carrier protein] reductase beta subunit: cbr4.
7. (3R)-3-Hydroxyhexanoyl-[acyl-carrier protein] <=> trans-Hex-2-enoyl-[acp]. (3R)-3-Hydroxyhexanoyl-[acyl-carrier protein] <=> trans-Hex-2-enoyl-[acp] + H2O (R04954, EC 2.3.1.85, 4.2.1.-). Catalysed by fatty acid synthase, animal type: fasn; 3-hydroxyacyl-thioester dehydratase, animal type: rpp14.
8. trans-Hex-2-enoyl-[acp] <=> Hexanoyl-[acp]. Hexanoyl-[acp] + NADP+ <=> trans-Hex-2-enoyl-[acp] + NADPH + H+ (R04956, EC 2.3.1.85, 1.3.1.-). Catalysed by fatty acid synthase, animal type: fasn; mitochondrial enoyl-[acyl-carrier protein] reductase / trans-2-enoyl-CoA reductase: mecr.
9. Hexanoyl-[acp] + Malonyl-[acyl-carrier protein] <=> 3-Oxooctanoyl-[acp]. Hexanoyl-[acp] + Malonyl-[acyl-carrier protein] <=> 3-Oxooctanoyl-[acp] + CO2 + Acyl-carrier protein (R04957, EC 2.3.1.179, 2.3.1.85). Catalysed by fatty acid synthase, animal type: fasn; 3-oxoacyl-[acyl-carrier-protein] synthase II: oxsm.
10. 3-Oxooctanoyl-[acp] <=> (3R)-3-Hydroxyoctanoyl-[acyl-carrier protein]. (3R)-3-Hydroxyoctanoyl-[acyl-carrier protein] + NADP+ <=> 3-Oxooctanoyl-[acp] + NADPH + H+ (R04536, EC 2.3.1.85, 1.1.1.-). Catalysed by fatty acid synthase, animal type: fasn; carbonyl reductase 4 / 3-oxoacyl-[acyl-carrier protein] reductase beta subunit: cbr4.
11. (3R)-3-Hydroxyoctanoyl-[acyl-carrier protein] <=> trans-Oct-2-enoyl-[acp]. (3R)-3-Hydroxyoctanoyl-[acyl-carrier protein] <=> trans-Oct-2-enoyl-[acp] + H2O (R04537, EC 2.3.1.85, 4.2.1.-). Catalysed by fatty acid synthase, animal type: fasn; 3-hydroxyacyl-thioester dehydratase, animal type: rpp14.
12. trans-Oct-2-enoyl-[acp] <=> Octanoyl-[acp]. Octanoyl-[acp] + NADP+ <=> trans-Oct-2-enoyl-[acp] + NADPH + H+ (R04959, EC 2.3.1.85, 1.3.1.-). Catalysed by fatty acid synthase, animal type: fasn; mitochondrial enoyl-[acyl-carrier protein] reductase / trans-2-enoyl-CoA reductase: mecr.
13. Octanoyl-[acp] + Malonyl-[acyl-carrier protein] <=> 3-Oxodecanoyl-[acp]. Octanoyl-[acp] + Malonyl-[acyl-carrier protein] <=> 3-Oxodecanoyl-[acp] + CO2 + Acyl-carrier protein (R04960, EC 2.3.1.179, 2.3.1.85). Catalysed by fatty acid synthase, animal type: fasn; 3-oxoacyl-[acyl-carrier-protein] synthase II: oxsm.
14. 3-Oxodecanoyl-[acp] <=> (3R)-3-Hydroxydecanoyl-[acyl-carrier protein]. (3R)-3-Hydroxydecanoyl-[acyl-carrier protein] + NADP+ <=> 3-Oxodecanoyl-[acp] + NADPH (R04534, EC 2.3.1.85, 1.1.1.-). Catalysed by fatty acid synthase, animal type: fasn; carbonyl reductase 4 / 3-oxoacyl-[acyl-carrier protein] reductase beta subunit: cbr4.
15. (3R)-3-Hydroxydecanoyl-[acyl-carrier protein] <=> trans-Dec-2-enoyl-[acp]. (3R)-3-Hydroxydecanoyl-[acyl-carrier protein] <=> trans-Dec-2-enoyl-[acp] + H2O (R04535, EC 2.3.1.85, 4.2.1.-). Catalysed by fatty acid synthase, animal type: fasn; 3-hydroxyacyl-thioester dehydratase, animal type: rpp14.
16. trans-Dec-2-enoyl-[acp] <=> Decanoyl-[acp]. Decanoyl-[acp] + NADP+ <=> trans-Dec-2-enoyl-[acp] + NADPH + H+ (R04962, EC 2.3.1.85, 1.3.1.-). Catalysed by fatty acid synthase, animal type: fasn; mitochondrial enoyl-[acyl-carrier protein] reductase / trans-2-enoyl-CoA reductase: mecr.
17. Decanoyl-[acp] + Malonyl-[acyl-carrier protein] <=> 3-Oxododecanoyl-[acp]. Decanoyl-[acp] + Malonyl-[acyl-carrier protein] <=> 3-Oxododecanoyl-[acp] + CO2 + Acyl-carrier protein (R04963, EC 2.3.1.179, 2.3.1.85). Catalysed by fatty acid synthase, animal type: fasn; 3-oxoacyl-[acyl-carrier-protein] synthase II: oxsm.
18. 3-Oxododecanoyl-[acp] <=> (3R)-3-Hydroxydodecanoyl-[acyl-carrier protein]. (3R)-3-Hydroxydodecanoyl-[acyl-carrier protein] + NADP+ <=> 3-Oxododecanoyl-[acp] + NADPH + H+ (R04964, EC 2.3.1.85, 1.1.1.-). Catalysed by fatty acid synthase, animal type: fasn; carbonyl reductase 4 / 3-oxoacyl-[acyl-carrier protein] reductase beta subunit: cbr4.
19. (3R)-3-Hydroxydodecanoyl-[acyl-carrier protein] <=> trans-Dodec-2-enoyl-[acp]. (3R)-3-Hydroxydodecanoyl-[acyl-carrier protein] <=> trans-Dodec-2-enoyl-[acp] + H2O (R04965, EC 2.3.1.85, 4.2.1.-). Catalysed by fatty acid synthase, animal type: fasn; 3-hydroxyacyl-thioester dehydratase, animal type: rpp14.
20. trans-Dodec-2-enoyl-[acp] <=> Dodecanoyl-[acyl-carrier protein]. Dodecanoyl-[acyl-carrier protein] + NADP+ <=> trans-Dodec-2-enoyl-[acp] + NADPH + H+ (R04725, EC 2.3.1.85, 1.3.1.-). Catalysed by fatty acid synthase, animal type: fasn; mitochondrial enoyl-[acyl-carrier protein] reductase / trans-2-enoyl-CoA reductase: mecr.
21. Dodecanoyl-[acyl-carrier protein] + Malonyl-[acyl-carrier protein] <=> 3-Oxotetradecanoyl-[acp]. Dodecanoyl-[acyl-carrier protein] + Malonyl-[acyl-carrier protein] <=> 3-Oxotetradecanoyl-[acp] + CO2 + Acyl-carrier protein (R04726, EC 2.3.1.179, 2.3.1.85). Catalysed by fatty acid synthase, animal type: fasn; 3-oxoacyl-[acyl-carrier-protein] synthase II: oxsm.
22. 3-Oxotetradecanoyl-[acp] <=> (3R)-3-Hydroxytetradecanoyl-[acyl-carrier protein]. (3R)-3-Hydroxytetradecanoyl-[acyl-carrier protein] + NADP+ <=> 3-Oxotetradecanoyl-[acp] + NADPH + H+ (R04566, EC 2.3.1.85, 1.1.1.-). Catalysed by fatty acid synthase, animal type: fasn; carbonyl reductase 4 / 3-oxoacyl-[acyl-carrier protein] reductase beta subunit: cbr4.
23. (3R)-3-Hydroxytetradecanoyl-[acyl-carrier protein] <=> trans-Tetradec-2-enoyl-[acp]. (3R)-3-Hydroxytetradecanoyl-[acyl-carrier protein] <=> trans-Tetradec-2-enoyl-[acp] + H2O (R04568, EC 2.3.1.85, 4.2.1.-). Catalysed by fatty acid synthase, animal type: fasn; 3-hydroxyacyl-thioester dehydratase, animal type: rpp14.
24. trans-Tetradec-2-enoyl-[acp] <=> Tetradecanoyl-[acp]. Tetradecanoyl-[acp] + NADP+ <=> trans-Tetradec-2-enoyl-[acp] + NADPH + H+ (R04967, EC 2.3.1.85, 1.3.1.-). Catalysed by fatty acid synthase, animal type: fasn; mitochondrial enoyl-[acyl-carrier protein] reductase / trans-2-enoyl-CoA reductase: mecr.
25. Tetradecanoyl-[acp] + Malonyl-[acyl-carrier protein] <=> 3-Oxohexadecanoyl-[acp]. Tetradecanoyl-[acp] + Malonyl-[acyl-carrier protein] <=> 3-Oxohexadecanoyl-[acp] + CO2 + Acyl-carrier protein (R04968, EC 2.3.1.179, 2.3.1.85). Catalysed by fatty acid synthase, animal type: fasn; 3-oxoacyl-[acyl-carrier-protein] synthase II: oxsm.
26. 3-Oxohexadecanoyl-[acp] <=> (3R)-3-Hydroxypalmitoyl-[acyl-carrier protein]. (3R)-3-Hydroxypalmitoyl-[acyl-carrier protein] + NADP+ <=> 3-Oxohexadecanoyl-[acp] + NADPH + H+ (R04543, EC 2.3.1.85, 1.1.1.-). Catalysed by fatty acid synthase, animal type: fasn; carbonyl reductase 4 / 3-oxoacyl-[acyl-carrier protein] reductase beta subunit: cbr4.
27. (3R)-3-Hydroxypalmitoyl-[acyl-carrier protein] <=> trans-Hexadec-2-enoyl-[acp]. (3R)-3-Hydroxypalmitoyl-[acyl-carrier protein] <=> trans-Hexadec-2-enoyl-[acp] + H2O (R04544, EC 2.3.1.85, 4.2.1.-). Catalysed by fatty acid synthase, animal type: fasn; 3-hydroxyacyl-thioester dehydratase, animal type: rpp14.
28. trans-Hexadec-2-enoyl-[acp] <=> Hexadecanoyl-[acp]. Hexadecanoyl-[acp] + NADP+ <=> trans-Hexadec-2-enoyl-[acp] + NADPH + H+ (R04970, EC 2.3.1.85, 1.3.1.-). Catalysed by fatty acid synthase, animal type: fasn; mitochondrial enoyl-[acyl-carrier protein] reductase / trans-2-enoyl-CoA reductase: mecr.

beta-Oxidation (module M00087, complete in this genome)
1. Palmitoyl-CoA <=> trans-Hexadec-2-enoyl-CoA. Palmitoyl-CoA + FAD <=> trans-Hexadec-2-enoyl-CoA + FADH2 (R01279, EC 1.3.3.6, 1.3.8.7, 1.3.8.8, 1.3.8.9). Catalysed by acyl-CoA oxidase: acox3 (137590278), acox1 (137600002); acyl-CoA dehydrogenase: acadm (137612073); long-chain-acyl-CoA dehydrogenase: acadl (137591204); very long chain acyl-CoA dehydrogenase: acadvl (137590859).
2. trans-Hexadec-2-enoyl-CoA <=> (S)-3-Hydroxyhexadecanoyl-CoA. (S)-3-Hydroxyhexadecanoyl-CoA <=> trans-Hexadec-2-enoyl-CoA + H2O (R04738, EC 4.2.1.17). Catalysed by enoyl-CoA hydratase: echs1 (137603710); enoyl-CoA hydratase / 3-hydroxyacyl-CoA dehydrogenase / 3,2-trans-enoyl-CoA isomerase: ehhadh (137604799); enoyl-CoA hydratase / long-chain 3-hydroxyacyl-CoA dehydrogenase: hadhab (137610674).
3. (S)-3-Hydroxyhexadecanoyl-CoA <=> 3-Oxopalmitoyl-CoA. (S)-3-Hydroxyhexadecanoyl-CoA + NAD+ <=> 3-Oxopalmitoyl-CoA + NADH + H+ (R04737, EC 1.1.1.211, 1.1.1.35). Catalysed by 3-hydroxyacyl-CoA dehydrogenase: hadh (137600116); enoyl-CoA hydratase / 3-hydroxyacyl-CoA dehydrogenase / 3,2-trans-enoyl-CoA isomerase: ehhadh; enoyl-CoA hydratase / long-chain 3-hydroxyacyl-CoA dehydrogenase: hadhab.
4. 3-Oxopalmitoyl-CoA <=> Tetradecanoyl-CoA + Acetyl-CoA. Tetradecanoyl-CoA + Acetyl-CoA <=> CoA + 3-Oxopalmitoyl-CoA (R03991, EC 2.3.1.16). Catalysed by acetyl-CoA acyltransferase 2: acaa2 (137592478); acetyl-CoA acyltransferase: hadhb (137613297); acetyl-CoA acyltransferase 1: acaa1 (137599707).
5. Tetradecanoyl-CoA <=> trans-Tetradec-2-enoyl-CoA. Tetradecanoyl-CoA + FAD <=> trans-Tetradec-2-enoyl-CoA + FADH2 (R03990, EC 1.3.3.6, 1.3.8.7, 1.3.8.8, 1.3.8.9). Catalysed by acyl-CoA oxidase: acox3, acox1; acyl-CoA dehydrogenase: acadm; long-chain-acyl-CoA dehydrogenase: acadl; very long chain acyl-CoA dehydrogenase: acadvl.
6. trans-Tetradec-2-enoyl-CoA <=> (S)-3-Hydroxytetradecanoyl-CoA. (S)-3-Hydroxytetradecanoyl-CoA <=> trans-Tetradec-2-enoyl-CoA + H2O (R04740, EC 4.2.1.17). Catalysed by enoyl-CoA hydratase: echs1; enoyl-CoA hydratase / 3-hydroxyacyl-CoA dehydrogenase / 3,2-trans-enoyl-CoA isomerase: ehhadh; enoyl-CoA hydratase / long-chain 3-hydroxyacyl-CoA dehydrogenase: hadhab.
7. (S)-3-Hydroxytetradecanoyl-CoA <=> 3-Oxotetradecanoyl-CoA. (S)-3-Hydroxytetradecanoyl-CoA + NAD+ <=> 3-Oxotetradecanoyl-CoA + NADH (R04739, EC 1.1.1.211, 1.1.1.35). Catalysed by 3-hydroxyacyl-CoA dehydrogenase: hadh; enoyl-CoA hydratase / 3-hydroxyacyl-CoA dehydrogenase / 3,2-trans-enoyl-CoA isomerase: ehhadh; enoyl-CoA hydratase / long-chain 3-hydroxyacyl-CoA dehydrogenase: hadhab.
8. 3-Oxotetradecanoyl-CoA <=> Lauroyl-CoA + Acetyl-CoA. Lauroyl-CoA + Acetyl-CoA <=> CoA + 3-Oxotetradecanoyl-CoA (R03858, EC 2.3.1.16). Catalysed by acetyl-CoA acyltransferase 2: acaa2; acetyl-CoA acyltransferase: hadhb; acetyl-CoA acyltransferase 1: acaa1.
9. Lauroyl-CoA <=> 2-trans-Dodecenoyl-CoA. Lauroyl-CoA + FAD <=> 2-trans-Dodecenoyl-CoA + FADH2 (R03857, EC 1.3.3.6, 1.3.8.7, 1.3.8.8). Catalysed by acyl-CoA oxidase: acox3, acox1; acyl-CoA dehydrogenase: acadm; long-chain-acyl-CoA dehydrogenase: acadl.
10. 2-trans-Dodecenoyl-CoA <=> (S)-3-Hydroxydodecanoyl-CoA. (S)-3-Hydroxydodecanoyl-CoA <=> 2-trans-Dodecenoyl-CoA + H2O (R04170, EC 4.2.1.17). Catalysed by enoyl-CoA hydratase: echs1; enoyl-CoA hydratase / 3-hydroxyacyl-CoA dehydrogenase / 3,2-trans-enoyl-CoA isomerase: ehhadh; enoyl-CoA hydratase / long-chain 3-hydroxyacyl-CoA dehydrogenase: hadhab.
11. (S)-3-Hydroxydodecanoyl-CoA <=> 3-Oxododecanoyl-CoA. (S)-3-Hydroxydodecanoyl-CoA + NAD+ <=> 3-Oxododecanoyl-CoA + NADH + H+ (R04741, EC 1.1.1.211, 1.1.1.35). Catalysed by 3-hydroxyacyl-CoA dehydrogenase: hadh; enoyl-CoA hydratase / 3-hydroxyacyl-CoA dehydrogenase / 3,2-trans-enoyl-CoA isomerase: ehhadh; enoyl-CoA hydratase / long-chain 3-hydroxyacyl-CoA dehydrogenase: hadhab.
12. 3-Oxododecanoyl-CoA <=> Decanoyl-CoA + Acetyl-CoA. Decanoyl-CoA + Acetyl-CoA <=> CoA + 3-Oxododecanoyl-CoA (R04742, EC 2.3.1.16). Catalysed by acetyl-CoA acyltransferase 2: acaa2; acetyl-CoA acyltransferase: hadhb; acetyl-CoA acyltransferase 1: acaa1.
13. Decanoyl-CoA <=> trans-Dec-2-enoyl-CoA. Decanoyl-CoA + FAD <=> trans-Dec-2-enoyl-CoA + FADH2 (R04754, EC 1.3.3.6, 1.3.8.7, 1.3.8.8). Catalysed by acyl-CoA oxidase: acox3, acox1; acyl-CoA dehydrogenase: acadm; long-chain-acyl-CoA dehydrogenase: acadl.
14. trans-Dec-2-enoyl-CoA <=> (S)-Hydroxydecanoyl-CoA. (S)-Hydroxydecanoyl-CoA <=> trans-Dec-2-enoyl-CoA + H2O (R04744, EC 4.2.1.17). Catalysed by enoyl-CoA hydratase: echs1; enoyl-CoA hydratase / 3-hydroxyacyl-CoA dehydrogenase / 3,2-trans-enoyl-CoA isomerase: ehhadh; enoyl-CoA hydratase / long-chain 3-hydroxyacyl-CoA dehydrogenase: hadhab.
15. (S)-Hydroxydecanoyl-CoA <=> 3-Oxodecanoyl-CoA. (S)-Hydroxydecanoyl-CoA + NAD+ <=> 3-Oxodecanoyl-CoA + NADH + H+ (R04743, EC 1.1.1.211, 1.1.1.35). Catalysed by 3-hydroxyacyl-CoA dehydrogenase: hadh; enoyl-CoA hydratase / 3-hydroxyacyl-CoA dehydrogenase / 3,2-trans-enoyl-CoA isomerase: ehhadh; enoyl-CoA hydratase / long-chain 3-hydroxyacyl-CoA dehydrogenase: hadhab.
16. 3-Oxodecanoyl-CoA <=> Octanoyl-CoA + Acetyl-CoA. Octanoyl-CoA + Acetyl-CoA <=> CoA + 3-Oxodecanoyl-CoA (R03778, EC 2.3.1.16). Catalysed by acetyl-CoA acyltransferase 2: acaa2; acetyl-CoA acyltransferase: hadhb; acetyl-CoA acyltransferase 1: acaa1.
17. Octanoyl-CoA <=> trans-Oct-2-enoyl-CoA. Octanoyl-CoA + FAD <=> trans-Oct-2-enoyl-CoA + FADH2 (R03777, EC 1.3.3.6, 1.3.8.7, 1.3.8.8). Catalysed by acyl-CoA oxidase: acox3, acox1; acyl-CoA dehydrogenase: acadm; long-chain-acyl-CoA dehydrogenase: acadl.
18. trans-Oct-2-enoyl-CoA <=> (S)-3-Hydroxyoctanoyl-CoA. (S)-3-Hydroxyoctanoyl-CoA <=> trans-Oct-2-enoyl-CoA + H2O (R04746, EC 4.2.1.17). Catalysed by enoyl-CoA hydratase: echs1; enoyl-CoA hydratase / 3-hydroxyacyl-CoA dehydrogenase / 3,2-trans-enoyl-CoA isomerase: ehhadh; enoyl-CoA hydratase / long-chain 3-hydroxyacyl-CoA dehydrogenase: hadhab.
19. (S)-3-Hydroxyoctanoyl-CoA <=> 3-Oxooctanoyl-CoA. (S)-3-Hydroxyoctanoyl-CoA + NAD+ <=> 3-Oxooctanoyl-CoA + NADH + H+ (R04745, EC 1.1.1.211, 1.1.1.35). Catalysed by 3-hydroxyacyl-CoA dehydrogenase: hadh; enoyl-CoA hydratase / 3-hydroxyacyl-CoA dehydrogenase / 3,2-trans-enoyl-CoA isomerase: ehhadh; enoyl-CoA hydratase / long-chain 3-hydroxyacyl-CoA dehydrogenase: hadhab.
20. 3-Oxooctanoyl-CoA <=> Hexanoyl-CoA + Acetyl-CoA. Hexanoyl-CoA + Acetyl-CoA <=> CoA + 3-Oxooctanoyl-CoA (R04747, EC 2.3.1.16). Catalysed by acetyl-CoA acyltransferase 2: acaa2; acetyl-CoA acyltransferase: hadhb; acetyl-CoA acyltransferase 1: acaa1.
21. Hexanoyl-CoA <=> trans-Hex-2-enoyl-CoA. Hexanoyl-CoA + FAD <=> trans-Hex-2-enoyl-CoA + FADH2 (R04751, EC 1.3.3.6, 1.3.8.1, 1.3.8.5, 1.3.8.7, 1.3.8.8). Catalysed by acyl-CoA oxidase: acox3, acox1; butyryl-CoA dehydrogenase: acads (137608145); acyl-CoA dehydrogenase: acadm; long-chain-acyl-CoA dehydrogenase: acadl; short-chain 2-methylacyl-CoA dehydrogenase: acadsb (137588476).
22. trans-Hex-2-enoyl-CoA <=> (S)-Hydroxyhexanoyl-CoA. (S)-Hydroxyhexanoyl-CoA <=> trans-Hex-2-enoyl-CoA + H2O (R04749, EC 4.2.1.17). Catalysed by enoyl-CoA hydratase: echs1; enoyl-CoA hydratase / 3-hydroxyacyl-CoA dehydrogenase / 3,2-trans-enoyl-CoA isomerase: ehhadh; enoyl-CoA hydratase / long-chain 3-hydroxyacyl-CoA dehydrogenase: hadhab.
23. (S)-Hydroxyhexanoyl-CoA <=> 3-Oxohexanoyl-CoA. (S)-Hydroxyhexanoyl-CoA + NAD+ <=> 3-Oxohexanoyl-CoA + NADH + H+ (R04748, EC 1.1.1.211, 1.1.1.35). Catalysed by 3-hydroxyacyl-CoA dehydrogenase: hadh; enoyl-CoA hydratase / 3-hydroxyacyl-CoA dehydrogenase / 3,2-trans-enoyl-CoA isomerase: ehhadh; enoyl-CoA hydratase / long-chain 3-hydroxyacyl-CoA dehydrogenase: hadhab.
24. 3-Oxohexanoyl-CoA <=> Butanoyl-CoA + Acetyl-CoA. Acetyl-CoA + Butanoyl-CoA <=> CoA + 3-Oxohexanoyl-CoA (R01177, EC 2.3.1.16, 2.3.1.9). Catalysed by acetyl-CoA C-acetyltransferase: acat1 (137606167), acat2 (137613593); acetyl-CoA acyltransferase 2: acaa2; acetyl-CoA acyltransferase: hadhb; acetyl-CoA acyltransferase 1: acaa1.
25. Butanoyl-CoA <=> Crotonoyl-CoA. Butanoyl-CoA + FAD <=> FADH2 + Crotonoyl-CoA (R01175, EC 1.3.3.6, 1.3.8.1, 1.3.8.7). Catalysed by acyl-CoA oxidase: acox3, acox1; butyryl-CoA dehydrogenase: acads; acyl-CoA dehydrogenase: acadm; short-chain 2-methylacyl-CoA dehydrogenase: acadsb.
26. Crotonoyl-CoA <=> (S)-3-Hydroxybutanoyl-CoA. (S)-3-Hydroxybutanoyl-CoA <=> Crotonoyl-CoA + H2O (R03026, EC 4.2.1.17). Catalysed by enoyl-CoA hydratase: echs1; enoyl-CoA hydratase / 3-hydroxyacyl-CoA dehydrogenase / 3,2-trans-enoyl-CoA isomerase: ehhadh; enoyl-CoA hydratase / long-chain 3-hydroxyacyl-CoA dehydrogenase: hadhab.
27. (S)-3-Hydroxybutanoyl-CoA <=> Acetoacetyl-CoA. (S)-3-Hydroxybutanoyl-CoA + NAD+ <=> Acetoacetyl-CoA + NADH + H+ (R01975, EC 1.1.1.35). Catalysed by 3-hydroxyacyl-CoA dehydrogenase: hadh; enoyl-CoA hydratase / 3-hydroxyacyl-CoA dehydrogenase / 3,2-trans-enoyl-CoA isomerase: ehhadh.
28. Acetoacetyl-CoA <=> Acetyl-CoA. 2 Acetyl-CoA <=> CoA + Acetoacetyl-CoA (R00238, EC 2.3.1.16, 2.3.1.9). Catalysed by acetyl-CoA C-acetyltransferase: acat1, acat2; acetyl-CoA acyltransferase 2: acaa2; acetyl-CoA acyltransferase: hadhb; acetyl-CoA acyltransferase 1: acaa1.

Fatty acid elongation in mitochondria (module M00085, complete in this genome)
1. Acyl-CoA + Acetyl-CoA => 3-Oxoacyl-CoA. Acyl-CoA + Acetyl-CoA <=> CoA + 3-Oxoacyl-CoA (R00391, EC 2.3.1.16). Catalysed by acetyl-CoA acyltransferase 2: acaa2; acetyl-CoA acyltransferase: hadhb.
2. 3-Oxoacyl-CoA => (3S)-3-Hydroxyacyl-CoA. (3S)-3-Hydroxyacyl-CoA + NAD+ <=> 3-Oxoacyl-CoA + NADH + H+ (R01778, EC 1.1.1.211, 1.1.1.35). Catalysed by 3-hydroxyacyl-CoA dehydrogenase: hadh; enoyl-CoA hydratase / long-chain 3-hydroxyacyl-CoA dehydrogenase: hadhab.
3. (3S)-3-Hydroxyacyl-CoA => trans-2,3-Dehydroacyl-CoA. (3S)-3-Hydroxyacyl-CoA <=> trans-2,3-Dehydroacyl-CoA + H2O (R02685, EC 4.2.1.17). Catalysed by enoyl-CoA hydratase: echs1; enoyl-CoA hydratase / long-chain 3-hydroxyacyl-CoA dehydrogenase: hadhab.
4. trans-2,3-Dehydroacyl-CoA => Acyl-CoA. Acyl-CoA + NADP+ <=> trans-2,3-Dehydroacyl-CoA + NADPH + H+ (R07162, EC 1.3.1.38). Catalysed by mitochondrial enoyl-[acyl-carrier protein] reductase / trans-2-enoyl-CoA reductase: mecr.
5. From the substrate of step 1: Butanoyl-CoA + Acetyl-CoA <=> 3-Oxohexanoyl-CoA. Reaction R01177 (acat1, acat2, acaa2, hadhb, acaa1), as in step 24 of module M00087.
6. 3-Oxohexanoyl-CoA <=> (S)-Hydroxyhexanoyl-CoA. Reaction R04748 (hadh, ehhadh, hadhab), as in step 23 of module M00087.
7. (S)-Hydroxyhexanoyl-CoA <=> trans-Hex-2-enoyl-CoA. Reaction R04749 (echs1, ehhadh, hadhab), as in step 22 of module M00087.
8. trans-Hex-2-enoyl-CoA <=> Hexanoyl-CoA. trans-Hex-2-enoyl-CoA + NADPH + H+ <=> Hexanoyl-CoA + NADP+ (R06985, EC 1.3.1.38). Catalysed by mitochondrial enoyl-[acyl-carrier protein] reductase / trans-2-enoyl-CoA reductase: mecr.
9. Hexanoyl-CoA + Acetyl-CoA <=> 3-Oxooctanoyl-CoA. Reaction R04747 (acaa2, hadhb, acaa1), as in step 20 of module M00087.
10. 3-Oxooctanoyl-CoA <=> (S)-3-Hydroxyoctanoyl-CoA. Reaction R04745 (hadh, ehhadh, hadhab), as in step 19 of module M00087.
11. (S)-3-Hydroxyoctanoyl-CoA <=> trans-Oct-2-enoyl-CoA. Reaction R04746 (echs1, ehhadh, hadhab), as in step 18 of module M00087.
12. trans-Oct-2-enoyl-CoA <=> Octanoyl-CoA. Octanoyl-CoA + NADP+ <=> trans-Oct-2-enoyl-CoA + NADPH + H+ (R03776, EC 1.3.1.38). Catalysed by mitochondrial enoyl-[acyl-carrier protein] reductase / trans-2-enoyl-CoA reductase: mecr.
13. Octanoyl-CoA + Acetyl-CoA <=> 3-Oxodecanoyl-CoA. Reaction R03778 (acaa2, hadhb, acaa1), as in step 16 of module M00087.
14. 3-Oxodecanoyl-CoA <=> (S)-Hydroxydecanoyl-CoA. Reaction R04743 (hadh, ehhadh, hadhab), as in step 15 of module M00087.
15. (S)-Hydroxydecanoyl-CoA <=> trans-Dec-2-enoyl-CoA. Reaction R04744 (echs1, ehhadh, hadhab), as in step 14 of module M00087.
16. trans-Dec-2-enoyl-CoA <=> Decanoyl-CoA. Decanoyl-CoA + NADP+ <=> trans-Dec-2-enoyl-CoA + NADPH + H+ (R04753, EC 1.3.1.38). Catalysed by mitochondrial enoyl-[acyl-carrier protein] reductase / trans-2-enoyl-CoA reductase: mecr.
17. Decanoyl-CoA + Acetyl-CoA <=> 3-Oxododecanoyl-CoA. Reaction R04742 (acaa2, hadhb, acaa1), as in step 12 of module M00087.
18. 3-Oxododecanoyl-CoA <=> (S)-3-Hydroxydodecanoyl-CoA. Reaction R04741 (hadh, ehhadh, hadhab), as in step 11 of module M00087.
19. (S)-3-Hydroxydodecanoyl-CoA <=> 2-trans-Dodecenoyl-CoA. Reaction R04170 (echs1, ehhadh, hadhab), as in step 10 of module M00087.
20. 2-trans-Dodecenoyl-CoA <=> Lauroyl-CoA. Lauroyl-CoA + NADP+ <=> 2-trans-Dodecenoyl-CoA + NADPH + H+ (R03856, EC 1.3.1.38). Catalysed by mitochondrial enoyl-[acyl-carrier protein] reductase / trans-2-enoyl-CoA reductase: mecr.
21. Lauroyl-CoA + Acetyl-CoA <=> 3-Oxotetradecanoyl-CoA. Reaction R03858 (acaa2, hadhb, acaa1), as in step 8 of module M00087.
22. 3-Oxotetradecanoyl-CoA <=> (S)-3-Hydroxytetradecanoyl-CoA. Reaction R04739 (hadh, ehhadh, hadhab), as in step 7 of module M00087.
23. (S)-3-Hydroxytetradecanoyl-CoA <=> trans-Tetradec-2-enoyl-CoA. Reaction R04740 (echs1, ehhadh, hadhab), as in step 6 of module M00087.
24. trans-Tetradec-2-enoyl-CoA <=> Tetradecanoyl-CoA. Tetradecanoyl-CoA + NADP+ <=> trans-Tetradec-2-enoyl-CoA + NADPH + H+ (R03989, EC 1.3.1.38). Catalysed by mitochondrial enoyl-[acyl-carrier protein] reductase / trans-2-enoyl-CoA reductase: mecr.
25. Tetradecanoyl-CoA + Acetyl-CoA <=> 3-Oxopalmitoyl-CoA. Reaction R03991 (acaa2, hadhb, acaa1), as in step 4 of module M00087.
26. 3-Oxopalmitoyl-CoA <=> (S)-3-Hydroxyhexadecanoyl-CoA. Reaction R04737 (hadh, ehhadh, hadhab), as in step 3 of module M00087.
27. (S)-3-Hydroxyhexadecanoyl-CoA <=> trans-Hexadec-2-enoyl-CoA. Reaction R04738 (echs1, ehhadh, hadhab), as in step 2 of module M00087.
28. trans-Hexadec-2-enoyl-CoA <=> Palmitoyl-CoA. Palmitoyl-CoA + NADP+ <=> trans-Hexadec-2-enoyl-CoA + NADPH + H+ (R01278, EC 1.3.1.38). Catalysed by mitochondrial enoyl-[acyl-carrier protein] reductase / trans-2-enoyl-CoA reductase: mecr.

Cholesterol biosynthesis, FPP => cholesterol (module M00101, complete in this genome)
1. trans,trans-Farnesyl diphosphate <=> Presqualene diphosphate. 2 trans,trans-Farnesyl diphosphate <=> Diphosphate + Presqualene diphosphate (R00702, EC 2.5.1.21). Catalysed by farnesyl-diphosphate farnesyltransferase: fdft1 (137613572).
2. Presqualene diphosphate <=> Squalene. Presqualene diphosphate + NADPH + H+ <=> Diphosphate + Squalene + NADP+ (R02872, EC 2.5.1.21). Catalysed by farnesyl-diphosphate farnesyltransferase: fdft1.
3. Squalene <=> (S)-2,3-Epoxysqualene. Squalene + Oxygen + [Reduced NADPH---hemoprotein reductase] <=> (S)-2,3-Epoxysqualene + [Oxidized NADPH---hemoprotein reductase] + H2O (R02874, EC 1.14.14.17). Catalysed by squalene monooxygenase: sqlea (137601696).
4. (S)-2,3-Epoxysqualene <=> Lanosterol (R03199, EC 5.4.99.7). Catalysed by lanosterol synthase: lss (137605367).
5. Lanosterol <=> 4,4-Dimethyl-5alpha-cholesta-8,14,24-trien-3beta-ol. Lanosterol + 3 [Reduced NADPH---hemoprotein reductase] + 3 Oxygen <=> 4,4-Dimethyl-5alpha-cholesta-8,14,24-trien-3beta-ol + Formate + 3 [Oxidized NADPH---hemoprotein reductase] + 4 H2O (R05640, EC 1.14.14.154). Catalysed by sterol 14alpha-demethylase: cyp51a1 (137607475).
6. 4,4-Dimethyl-5alpha-cholesta-8,14,24-trien-3beta-ol <=> 14-Demethyllanosterol. 14-Demethyllanosterol + NADP+ <=> 4,4-Dimethyl-5alpha-cholesta-8,14,24-trien-3beta-ol + NADPH + H+ (R05639, EC 1.3.1.70). Catalysed by Delta14-sterol reductase: tm7sf2 (137606375); Delta14-sterol reductase (lamin-B receptor): lbr (137613177).
7. 14-Demethyllanosterol <=> 4alpha-Methylzymosterol-4-carboxylate. 14-Demethyllanosterol + 6 Ferrocytochrome b5 + 3 Oxygen + 6 H+ <=> 4alpha-Methylzymosterol-4-carboxylate + 6 Ferricytochrome b5 + 4 H2O (R07509, EC 1.14.18.9). Catalysed by methylsterol monooxygenase: msmo1 (137600483).
8. 4alpha-Methylzymosterol-4-carboxylate <=> 3-Keto-4-methylzymosterol. 4alpha-Methylzymosterol-4-carboxylate + NADP+ <=> 3-Keto-4-methylzymosterol + NADPH + H+ + CO2 (R07494, EC 1.1.1.170). Catalysed by sterol-4alpha-carboxylate 3-dehydrogenase (decarboxylating): nsdhl (137602829).
9. 3-Keto-4-methylzymosterol <=> 4alpha-Methylzymosterol. 3-Keto-4-methylzymosterol + NADPH + H+ <=> 4alpha-Methylzymosterol + NADP+ (R07495, EC 1.1.1.270). Catalysed by 17beta-estradiol 17-dehydrogenase / 3beta-hydroxysteroid 3-dehydrogenase: hsd17b7 (137599151), 137612064.
10. 4alpha-Methylzymosterol <=> 4alpha-Carboxy-5alpha-cholesta-8,24-dien-3beta-ol. 4alpha-Methylzymosterol + 6 Ferrocytochrome b5 + 3 Oxygen + 6 H+ <=> 4alpha-Carboxy-5alpha-cholesta-8,24-dien-3beta-ol + 6 Ferricytochrome b5 + 4 H2O (R12403, EC 1.14.18.9). Catalysed by methylsterol monooxygenase: msmo1.
11. 4alpha-Carboxy-5alpha-cholesta-8,24-dien-3beta-ol <=> Zymosterone. 4alpha-Carboxy-5alpha-cholesta-8,24-dien-3beta-ol + NADP+ <=> Zymosterone + NADPH + H+ + CO2 (R12404, EC 1.1.1.170). Catalysed by sterol-4alpha-carboxylate 3-dehydrogenase (decarboxylating): nsdhl.
12. Zymosterone <=> Zymosterol. Zymosterone + NADPH + H+ <=> Zymosterol + NADP+ (R12405, EC 1.1.1.270). Catalysed by 17beta-estradiol 17-dehydrogenase / 3beta-hydroxysteroid 3-dehydrogenase: hsd17b7, 137612064.
13. Zymosterol <=> 5alpha-Cholest-8-en-3beta-ol. Zymosterol + NADPH + H+ <=> 5alpha-Cholest-8-en-3beta-ol + NADP+ (R07498, EC 1.3.1.72). Catalysed by Delta24-sterol reductase: dhcr24 (137599144).
14. 5alpha-Cholest-8-en-3beta-ol <=> Lathosterol. Lathosterol <=> 5alpha-Cholest-8-en-3beta-ol (R03353, EC 5.3.3.5). Catalysed by cholestenol Delta-isomerase: ebp (137602276).
15. Lathosterol <=> 7-Dehydrocholesterol. Lathosterol + 2 Ferrocytochrome b5 + Oxygen + 2 H+ <=> 7-Dehydrocholesterol + 2 Ferricytochrome b5 + 2 H2O (R07215, EC 1.14.19.20). Catalysed by Delta7-sterol 5-desaturase: 137594375, 137606763.
16. 7-Dehydrocholesterol <=> Cholesterol. Cholesterol + NAD+ <=> 7-Dehydrocholesterol + NADH + H+ (R01451, EC 1.3.1.21). Catalysed by 7-dehydrocholesterol reductase: dhcr7 (137599775). Alternatively: Cholesterol + NADP+ <=> 7-Dehydrocholesterol + NADPH + H+ (R01456, EC 1.3.1.21). Catalysed by 7-dehydrocholesterol reductase: dhcr7.

N-glycan precursor biosynthesis (module M00055, complete in this genome)
1. Dolichyl phosphate <=> N-Acetyl-D-glucosaminyldiphosphodolichol. UDP-N-acetyl-alpha-D-glucosamine + Dolichyl phosphate <=> UMP + N-Acetyl-D-glucosaminyldiphosphodolichol (R05969, EC 2.7.8.15). Catalysed by UDP-N-acetylglucosamine--dolichyl-phosphate N-acetylglucosaminephosphotransferase: dpagt1 (137606219).
2. N-Acetyl-D-glucosaminyldiphosphodolichol <=> N,N'-Chitobiosyldiphosphodolichol. UDP-N-acetyl-D-glucosamine + N-Acetyl-D-glucosaminyldiphosphodolichol <=> UDP + N,N'-Chitobiosyldiphosphodolichol (R05970, EC 2.4.1.141). Catalysed by beta-1,4-N-acetylglucosaminyltransferase: alg13 (137600793), zgc:92907 (137602787); beta-1,4-N-acetylglucosaminyltransferase: alg14 (137587569).
3. N,N'-Chitobiosyldiphosphodolichol <=> (GlcNAc)2 (Man)1 (PP-Dol)1. GDP-D-mannose + N,N'-Chitobiosyldiphosphodolichol <=> GDP + G00003 (R05972, EC 2.4.1.142). Catalysed by beta-1,4-mannosyltransferase: alg1 (137610277).
4. (GlcNAc)2 (Man)1 (PP-Dol)1 <=> (GlcNAc)2 (Man)2 (PP-Dol)1. GDP-D-mannose + G00003 <=> GDP + G00004 (R05973, EC 2.4.1.132). Catalysed by alpha-1,3/alpha-1,6-mannosyltransferase: alg2 (137601653).
5. (GlcNAc)2 (Man)2 (PP-Dol)1 <=> (GlcNAc)2 (Man)3 (PP-Dol)1. GDP-D-mannose + G00004 <=> GDP + G00005 (R06238, EC 2.4.1.257). Catalysed by alpha-1,3/alpha-1,6-mannosyltransferase: alg2.
6. (GlcNAc)2 (Man)3 (PP-Dol)1 <=> (GlcNAc)2 (Man)4 (PP-Dol)1. G00005 + GDP-D-mannose <=> G10526 + GDP (R06127, EC 2.4.1.131). Catalysed by alpha-1,2-mannosyltransferase: alg11 (137591487).
7. (GlcNAc)2 (Man)4 (PP-Dol)1 <=> (GlcNAc)2 (Man)5 (PP-Dol)1. G10526 + GDP-D-mannose <=> G00006 + GDP (R06128, EC 2.4.1.131). Catalysed by alpha-1,2-mannosyltransferase: alg11.
8. (GlcNAc)2 (Man)5 (PP-Dol)1 <=> (GlcNAc)2 (Man)6 (PP-Dol)1. Dolichyl phosphate D-mannose + G00006 <=> Dolichyl phosphate + G10595 (R06258, EC 2.4.1.258). Catalysed by alpha-1,3-mannosyltransferase: alg3 (137612268).
9. (GlcNAc)2 (Man)6 (PP-Dol)1 <=> (GlcNAc)2 (Man)7 (PP-Dol)1. Dolichyl phosphate D-mannose + G10595 <=> Dolichyl phosphate + G10596 (R06259, EC 2.4.1.259). Catalysed by alpha-1,2-mannosyltransferase: alg9 (137606220).
10. (GlcNAc)2 (Man)7 (PP-Dol)1 <=> (GlcNAc)2 (Man)8 (PP-Dol)1. Dolichyl phosphate D-mannose + G10596 <=> Dolichyl phosphate + G10597 (R06260, EC 2.4.1.260). Catalysed by alpha-1,6-mannosyltransferase: alg12 (137589060).
11. (GlcNAc)2 (Man)8 (PP-Dol)1 <=> (GlcNAc)2 (Man)9 (PP-Dol)1. Dolichyl phosphate D-mannose + G10597 <=> Dolichyl phosphate + G00007 (R06261, EC 2.4.1.261). Catalysed by alpha-1,2-mannosyltransferase: alg9.
12. From the substrate of step 1: Dolichyl phosphate <=> Dolichyl beta-D-glucosyl phosphate. UDP-glucose + Dolichyl phosphate <=> UDP + Dolichyl beta-D-glucosyl phosphate (R01005, EC 2.4.1.117). Catalysed by dolichyl-phosphate beta-glucosyltransferase: alg5 (137606250).
13. Dolichyl beta-D-glucosyl phosphate + (GlcNAc)2 (Man)9 (PP-Dol)1 <=> (Glc)1 (GlcNAc)2 (Man)9 (PP-Dol)1. Dolichyl D-glucosyl phosphate + G00007 <=> Dolichyl phosphate + G10598 (R06262, EC 2.4.1.267). Catalysed by alpha-1,3-glucosyltransferase: alg6 (137599015).
